One subsystem of blankName (saracardoso/Metabolic_Models), a genome-scale metabolic model of Homo sapiens: 18 reactions and 18 genes.

- 2-amino-3-oxoadipate + H+ => 5-aminolevulinate + CO2 in the mitochondria. MAR04657 (EC 2.3.1.37), encoded by ALAS1 or ALAS2 or CPNE7. PMID 7592562. Closed in the default model.
- 2 5-aminolevulinate => H+ + 2 H2O + porphobilinogen in the cytosol. MAR04744 (EC 4.2.1.24), encoded by ALAD. PMID 15144063, 2394940.
- H2O + 4 porphobilinogen => 4 H+ + hydroxymethylbilane + 4 NH3 in the cytosol. MAR04746 (EC 2.5.1.61), encoded by HMBS. PMID 1418238.
- hydroxymethylbilane => H2O + uroporphyrinogen III in the cytosol. MAR04748 (EC 4.2.1.75), encoded by UROS. PMID 3138984, 6466301, 7092213.
- 4 H+ + uroporphyrinogen III => 4 CO2 + coproporphyrinogen III in the cytosol. MAR04750 (EC 4.1.1.37), encoded by UROD.
- coproporphyrinogen III + 2 H+ + O2 => 2 CO2 + 2 H2O + protoporphyrinogen IX in the cytosol. MAR04752 (EC 1.3.3.3), encoded by CPOX. PMID 11248690, 16176984, 16239244.
- 3 O2 + protoporphyrinogen IX => 3 H2O2 + protoporphyrin in the cytosol. MAR04757 (EC 1.3.3.4), encoded by PPOX.
- coproporphyrin III + 6 H+ <=> coproporphyrinogen III in the cytosol. MAR04770, no gene assigned. PMID 11281297.
- 6 H+ + uroporphyrin I <=> uroporphyrinogen III in the cytosol. MAR04769, no gene assigned. PMID 11281297.
- H2O + uroporphyrinogen I <=> hydroxymethylbilane in the cytosol. MAR04771, no gene assigned.
- 3 O2 + protoporphyrinogen IX => 3 H2O2 + protoporphyrin in the mitochondria. MAR04755 (EC 1.3.3.4), encoded by PPOX. PMID 14535846, 16621625, 9578577.
- Fe2+ [mitochondria] + protoporphyrin [mitochondria] => 2 H+ [cytosol] + heme [mitochondria]. MAR04758 (EC 4.99.1.1), encoded by FECH. PMID 11175906, 11215517, 11853551, 11947230, 1624416, 182145, 2310748, 3196293, 3702737, 406931, 6425295, 7309736, 8818224, 9712849, 9808757.
- biliverdin + H+ + NADH => bilirubin + NAD+ in the cytosol. MAR04764 (EC 1.3.1.24), encoded by BLVRB or BLVRA.
- 4 H+ + uroporphyrinogen I => 4 CO2 + coproporphyrinogen I in the cytosol. MAR04772 (EC 4.1.1.37), encoded by UROD. PMID 17360334.
- coproporphyrin I + 6 H+ <=> coproporphyrinogen I in the cytosol. MAR04773, no gene assigned. PMID 11281297.
- biliverdin + H+ + NADPH => bilirubin + NADP+ in the cytosol. MAR08634 (EC 1.5.1.30, 1.3.1.24), encoded by BLVRB or BLVRA.
- 4 Fe2+ + 4 H+ + O2 => 4 Fe3+ + 2 H2O in the extracellular. MAR03991 (EC 1.16.3.1), encoded by CP or HPS3 or FXN or FTH1 or FTMT. PMID 16405854, 2154449, 9162052, 9722559. Closed in the default model.
- ascorbate + 2 Fe3+ => dehydroascorbic acid + 2 Fe2+ + 2 H+ in the extracellular. MAR06395 (EC 1.-.-.-), encoded by CYBRD1.

Subsystem: Porphyrin metabolism